LNT-DEGRADATION in an organism or community that the file does not name
Subsystem of 374_genome (pavan-kumar-s/community_modelling), a genome-scale metabolic model of an organism or community that the file does not name. It holds 7 reactions and 3 genes.

1. ATP phosphohydrolase (disaccharide-importing) (rxn05598_c0), EC 3.6.3.18
   H2O [cytosol] + ATP [cytosol] + LACT [extracellular space] => H+ [cytosol] + ADP [cytosol] + Phosphate [cytosol] + LACT [cytosol]
   Genes: NODE_1_14812_15984

2. ATP phosphohydrolase (disaccharide-importing) (rxn05608_c0), EC 7.5.2.1, 3.6.3.19
   H2O [cytosol] + ATP [cytosol] + Amylotriose [extracellular space] => H+ [cytosol] + ADP [cytosol] + Phosphate [cytosol] + Amylotriose [cytosol]
   Genes: NODE_1_14812_15984

3. ATP phosphohydrolase (disaccharide-importing) (rxn10833_c0), EC 3.6.3.18, 7.5.2.2
   H2O [cytosol] + ATP [cytosol] + Maltoheptaose [extracellular space] => H+ [cytosol] + ADP [cytosol] + Phosphate [cytosol] + Maltoheptaose [cytosol]
   Genes: NODE_1_14947_16008

4. ATP phosphohydrolase (disaccharide-importing) (rxn10839_c0), EC 3.6.3.18
   H2O [cytosol] + ATP [cytosol] + TRHL [extracellular space] => H+ [cytosol] + ADP [cytosol] + Phosphate [cytosol] + TRHL [cytosol]
   Genes: NODE_1_14977_16008

5. ATP phosphohydrolase (disaccharide-importing) (rxn18552_c0), EC 3.6.3.18
   H2O [cytosol] + ATP [cytosol] + Stachyose [extracellular space] => H+ [cytosol] + ADP [cytosol] + Phosphate [cytosol] + Stachyose [cytosol]
   Genes: NODE_1_14812_15984

6. ATP phosphohydrolase (lbeta-lactose importing) (rxn90005_c0), EC 3.6.3.18, 7.5.2.2
   H2O [cytosol] + ATP [cytosol] + beta-Lactose [extracellular space] => H+ [cytosol] + ADP [cytosol] + Phosphate [cytosol] + beta-Lactose [cytosol]
   Genes: NODE_1_14947_16008

7. Lacto-N-biose ABC transporter (rxn90009_c0), EC 3.6.3.18, 7.5.2.2
   H2O [cytosol] + ATP [cytosol] + Lacto-N-biose [extracellular space] => H+ [cytosol] + ADP [cytosol] + Phosphate [cytosol] + Lacto-N-biose [cytosol]
   Genes: NODE_1_14947_16008